299767.18 (emmamglass/ProbioticsAndWomensHealth): Lipoic acid metabolism
Organism: Enterobacter ludwigii
3 reactions and 4 genes.
The model file names no subsystems; reactions are grouped by the subsystem or pathway that their identifiers have in BiGG, VMH, KEGG or MetaCyc, so a group may be only a fragment of its pathway.
Identifiers like ece:Z5988 are KEGG genes, often of other species, which seem to stand in for this genome's matching genes.

reaction | equation | compartment | EC | gene rule | PMID
rxn15699_c: ATP:lipoate adenylyltransferase | (R)-Lipoic acid + ATP → PPi + Lipoyl-AMP | cytosol | 2.7.7.63 | ece:Z5988 or elg:BH714_17905 | -
rxn07585_c: rxn07585 | Lipoyl-AMP + Apoprotein ⇌ Protein N6-(lipoyl)lysine + AMP + 2 H+ | cytosol | 2.7.7.63 | ece:Z5988 or elg:BH714_17905 | -
rxn07580_c: octanoyl-[acp]:protein N6-octanoyltransferase | Apoprotein + Octanoyl-ACP ⇌ Protein N6-(octanoyl)lysine + H+ + ACP | cytosol | 2.3.1.181 | elg:BH714_02160 or bdo:EL88_08185 | -

Genes: ece:Z5988, elg:BH714_17905, elg:BH714_02160, bdo:EL88_08185